CoA synthesis in Streptococcus sp. 2_1_36FAA
Subsystem of AGORA 1.03 Streptococcus sp. 2_1_36FAA, a genome-scale metabolic model of Streptococcus sp. 2_1_36FAA. It holds 8 reactions and 7 genes.

1. acyl-carrier protein synthase (ACPS1), EC 2.7.8.7
   apoprotein + Coenzyme A → acyl carrier protein + proton + adenosine 3,5-bismonophosphate(4-)  (cytosol)
   Genes: 469609.3.peg.431

2. 2 dehydropantoate 2 reductase (DPRr)
   2-Dehydropantoate + proton + Nicotinamide adenine dinucleotide phosphate - reduced ⇌ Nicotinamide adenine dinucleotide phosphate + (R)-Pantoate  (cytosol)
   Genes: 469609.3.peg.535

3. Pantothenate Kinase (PNTK), EC 2.7.1.33
   ATP + (R)-Pantothenate → D-4-Phosphopantothenate + ADP + proton  (cytosol)
   Genes: 469609.3.peg.731

4. Phosphopantothenate-Cysteine Ligase (PPNCL3), EC 6.3.2, 6.3.2.5
   D-4-Phosphopantothenate + ATP + L-cysteine → N-((R)-4-Phosphopantothenoyl)-L-cysteine + AMP + proton + Diphosphate  (cytosol)
   Genes: 469609.3.peg.1184

5. Phosphopantothenoylcysteine Decarboxylase (PPCDC), EC 4.1.1.36
   N-((R)-4-Phosphopantothenoyl)-L-cysteine + proton → carbon dioxide + Pantetheine 4-phosphate  (cytosol)
   Genes: 469609.3.peg.1184 and 469609.3.peg.1185

6. Phosphopantetheine Adenylyltransferase (Ec 2.7.7.3) (PTPAT)
   ATP + proton + Pantetheine 4-phosphate → Dephospho-CoA + Diphosphate  (cytosol)
   Genes: 469609.3.peg.1152

7. Dephospho Coenzyme A Kinase (DPCOAK), EC 2.7.1.24
   ATP + Dephospho-CoA → ADP + Coenzyme A + proton  (cytosol)
   Genes: 469609.3.peg.1088

8. (R)-4-Phosphopantothenate:L-Cysteine Ligase Ec:6.3.2.5 (r0671)
   D-4-Phosphopantothenate + CTP + L-cysteine → N-((R)-4-Phosphopantothenoyl)-L-cysteine + CMP + proton + Diphosphate  (cytosol)
   Genes: 469609.3.peg.1184